One subsystem of Path2Models BMID000000140756, a genome-scale metabolic model of Bacteriovorax marinus (strain ATCC BAA-682 / DSM 15412 / SJ): 1 reaction and 2 genes.
The model assigns no subsystems; reactions are grouped by the KEGG pathway of their KEGG reaction, so a group may be only a fragment of its pathway. Arrows are two-way because the pipeline did not curate directions.

1. GDPmannose:dolichyl-phosphate O-beta-D-mannosyltransferase, EC 2.4.1.83
   H(+) + GDP-alpha-D-mannose + Dolichyl phosphate <=> Dolichyl phosphate D-mannose + GDP(2-)  (intracellular)
   Genes: BMS_0335 or BMS_3030

Subsystem: N-Glycan biosynthesis